One subsystem of Path2Models BMID000000141775, a genome-scale metabolic model of Bifidobacterium longum subsp. longum (strain JDM301): 3 reactions and 2 genes.
The model assigns no subsystems; reactions are grouped by the KEGG pathway of their KEGG reaction, so a group may be only a fragment of its pathway. Arrows are two-way because the pipeline did not curate directions.

reaction | equation | compartment | EC | gene rule | PMID
L-Valine:2-oxoglutarate aminotransferase | 3-methyl-2-oxobutanoate + L-glutamate ⇌ L-valine zwitterion + 2-oxoglutarate | intracellular | 2.6.1.42, 2.6.1.6 | BLJ_0899 or BLJ_1063 | -
L-Isoleucine:2-oxoglutarate aminotransferase | 2-oxoglutarate + L-isoleucine zwitterion ⇌ (S)-3-methyl-2-oxovalerate + L-glutamate | intracellular | 2.6.1.42, 2.6.1.67 | BLJ_0899 | -
L-Leucine:2-oxoglutarate aminotransferase | 4-methyl-2-oxopentanoate + L-glutamate ⇌ L-leucine zwitterion + 2-oxoglutarate | intracellular | 2.6.1.42, 2.6.1.6, 2.6.1.67 | BLJ_0899 | -

Subsystem: Glucosinolate biosynthesis